Glycine and Serine Metabolism in Escherichia coli (genome 562.28696)
Subsystem of BiGGr 562_28696, a genome-scale metabolic model of Escherichia coli (genome 562.28696). It holds 18 reactions and 20 genes.
The model file names no subsystems; reactions are grouped by the subsystem or pathway that their identifiers have in BiGG, VMH, KEGG or MetaCyc, so a group may be only a fragment of its pathway.

reaction | equation | compartment | EC | gene rule | PMID
L-threonine dehydrogenase | NAD(1-) + L-threonine zwitterion => L-2-amino-3-oxobutanoic acid + hydron + NADH(2-) | cytosol | 1.1.1.103 | KGIMLKEO_02652 or KGIMLKEO_02626 | -
glycine C-acetyltransferase | acetyl-CoA(4-) + glycine <=> L-2-amino-3-oxobutanoic acid + coenzyme A(4-) | cytosol | 2.3.1.29, 2.3.1.37 | KGIMLKEO_02014 | -
(S)-alpha-hydroxyglutarate dehydrogenase | (S)-2-hydroxyglutarate(2-) + NAD(1-) <=> 2-oxoglutarate(2-) + hydron + NADH(2-) | cytosol | 1.1.1.272, 1.1.1.399, 1.1.1. | KGIMLKEO_01895 | -
(R)-alpha-hydroxyglutarate dehydrogenase | NAD(1-) + (R)-2-hydroxyglutarate(2-) <=> 2-oxoglutarate(2-) + hydron + NADH(2-) | cytosol | - | KGIMLKEO_01895 | -
L-serine dehydrogenase | NADP(3-) + L-serine <=> L-3-oxoalanine zwitterion + hydron + NADPH(4-) | cytosol | 1.1.1.276 | KGIMLKEO_00817 | -
D-serine dehydrogenase | NADP(3-) + D-serine <=> L-3-oxoalanine zwitterion + hydron + NADPH(4-) | cytosol | - | KGIMLKEO_00817 | -
glycerate kinase | ATP(4-) + D-glycerate => 2-phosphonato-D-glycerate(3-) + ADP(3-) + hydron | cytosol | 2.7.1.165, 2.7.1.31 | KGIMLKEO_02146 | -
phospho-L-serine phosphatase (periplasmic) | H2O + O-phosphonato-L-serine(2-) => phosphate + L-serine | periplasm | 3.1.3.3 | KGIMLKEO_03204 or KGIMLKEO_03924 | -
sarcosine oxidase | H2O + dioxygen + sarcosine => formaldehyde + glycine + hydrogen peroxide | cytosol | 1.5.3.1 | KGIMLKEO_05347 | -
glycine hydroxymethyltransferase, reversible | L-serine + (6S)-5,6,7,8-tetrahydrofolate(2-) <=> glycine + H2O + (6R)-5,10-methylenetetrahydrofolate(2-) | cytosol | 2.1.2.1 | KGIMLKEO_01550 | -
4-hydroxy-L-threonine aldolase | 4-hydroxy-L-threonine <=> (Z)-1,2-ethenediol + glycine | cytosol | - | KGIMLKEO_04463 | -
N-methyltryptophan oxidase | 3-(1H-indol-3-yl)-2-(methylamino)propanoic acid + H2O + dioxygen => formaldehyde + hydrogen peroxide + L-tryptophan zwitterion | cytosol | 1.5.3.2 | KGIMLKEO_05347 | -
phosphoglycerate dehydrogenase | 3-phosphonato-D-glycerate(3-) + NAD(1-) => 3-phosphonatooxypyruvate(3-) + hydron + NADH(2-) | cytosol | 1.1.1.95 | KGIMLKEO_01895 | -
phosphoserine transaminase | 3-phosphonatooxypyruvate(3-) + L-glutamate(1-) => 2-oxoglutarate(2-) + O-phosphonato-L-serine(2-) | cytosol | 2.6.1.52 | KGIMLKEO_04514 | -
phosphoserine phosphatase (L-serine) | H2O + O-phosphonato-L-serine(2-) => phosphate + L-serine | cytosol | 3.1.3.3 | KGIMLKEO_03541 | -
L-serine deaminase | L-serine => ammonium + pyruvate | cytosol | 4.3.1.15, 4.3.1.17, 4.3.1.19 | KGIMLKEO_02137 or KGIMLKEO_00329 or KGIMLKEO_01787 or KGIMLKEO_02799 or KGIMLKEO_02142 | -
D-serine deaminase | D-serine => ammonium + pyruvate | cytosol | 4.3.1.18 | KGIMLKEO_01369 | -
S-2-hydroxyglutarate oxidase | (S)-2-hydroxyglutarate(2-) + dioxygen => 2-oxoglutarate(2-) + hydrogen peroxide | cytosol | - | KGIMLKEO_01639 | -